Reactions with no subsystem in Pseudomonas alcaliphila 34
Subsystem of AGORA 1.03 Pseudomonas alcaliphila 34, a genome-scale metabolic model of Pseudomonas alcaliphila 34. It holds 17 reactions and 32 genes.

reaction | equation | compartment | EC | gene rule | PMID
ATPS4: ATP synthase (four protons for one ATP) | ADP [cytosol] + 4 proton [extracellular space] + hydrogenphosphate [cytosol] → ATP [cytosol] + Water [cytosol] + 3 proton [cytosol] | several | - | 1248438.3.peg.1621 and 1248438.3.peg.1622 and 1248438.3.peg.1623 and 1248438.3.peg.1624 and 1248438.3.peg.1625 and 1248438.3.peg.1626 and 1248438.3.peg.1627 and 1248438.3.peg.1628 | -
CYTBD: cytochrome oxidase bd (ubiquinol-8: 2 protons) | 2 proton [cytosol] + 0.5 O2 [cytosol] + Ubiquinol-8 [cytosol] → Water [cytosol] + 2 proton [extracellular space] + Ubiquinone-8 [cytosol] | several | - | 1248438.3.peg.4507 and 1248438.3.peg.4508 and 1248438.3.peg.4509 | -
FDMO: FMNH2-dependent monooxygenase | Reduced FMN + Isethionic acid + O2 → FMN + glycolaldehyde + Water + proton + Sulfite | cytosol | 1.14.14.5 | g.25866.CDS.1492 | -
FDMO2: FMNH2-dependent monooxygenase (methanesulfonate) | Reduced FMN + methanesulfonate + O2 → formaldehyde + FMN + Water + proton + Sulfite | cytosol | 1.14.14.34, 1.14.14.5, 1.14.14. | g.25866.CDS.1492 | -
FDMO3: FMNH2-dependent monooxygenase (ethanesulfonate) | ethanesulfonate + Reduced FMN + O2 → acetaldehyde + FMN + Water + proton + Sulfite | cytosol | - | g.25866.CDS.1492 | -
FDMO4: FMNH2-dependent monooxygenase (butanesulfonate) | butanesulfonate + Reduced FMN + O2 → Butanal + FMN + Water + proton + Sulfite | cytosol | 1.14.14.5 | g.25866.CDS.1492 | -
FDMO5: FMN-dependent monooxygenase (hexanesulfonate) | Reduced FMN + hexanesulfonate + O2 → FMN + Water + proton + hexanal + Sulfite | cytosol | - | g.25866.CDS.1492 | -
FDMO6: FMNH2-dependent monooxygenase (sulfoacetate) | Reduced FMN + O2 + sulfoacetate → FMN + glyoxylate + Water + proton + Sulfite | cytosol | - | g.25866.CDS.1492 | -
FRDOr: ferredoxin oxidoreductase | Reduced ferredoxin + Nicotinamide adenine dinucleotide phosphate ⇌ Oxidized ferredoxin + proton + Nicotinamide adenine dinucleotide phosphate - reduced | cytosol | - | g.25866.CDS.3808 or g.25866.CDS.4759 | -
NADH5: NADH dehydrogenase (ubiquinone-8 ) | proton + Nicotinamide adenine dinucleotide - reduced + Ubiquinone-8 → Nicotinamide adenine dinucleotide + Ubiquinol-8 | cytosol | - | g.25866.CDS.3383 or g.25866.CDS.2186 or g.25866.CDS.4843 | -
NADH6: NADH dehydrogenase (ubiquinone-8 & 3.5 protons) | 4.5 proton [cytosol] + Nicotinamide adenine dinucleotide - reduced [cytosol] + Ubiquinone-8 [cytosol] → 3.5 proton [extracellular space] + Nicotinamide adenine dinucleotide [cytosol] + Ubiquinol-8 [cytosol] | several | 1.6.5.3 | g.25866.CDS.2563 and g.25866.CDS.2091 and g.25866.CDS.2563 and g.25866.CDS.2915 and g.25866.CDS.2116 and g.25866.CDS.2242 and g.25866.CDS.2440 and g.25866.CDS.2939 and g.25866.CDS.2556 and g.25866.CDS.2433 and g.25866.CDS.2547 and g.25866.CDS.2358 and g.25866.CDS.2134 and g.25866.CDS.2710 | -
NADH9: NADH dehydrogenase (demethylmenaquinone-8 & 0 protons) | 2-Demethylmenaquinone 8 + proton + Nicotinamide adenine dinucleotide - reduced → 2-Demethylmenaquinol 8 + Nicotinamide adenine dinucleotide | cytosol | - | g.25866.CDS.2186 or g.25866.CDS.3383 or g.25866.CDS.4843 | -
NTRIR2x: nitrite Reductase (NADH) | 5 proton + 3 Nicotinamide adenine dinucleotide - reduced + Nitrite → 2 Water + 3 Nicotinamide adenine dinucleotide + Ammonium | cytosol | 1.7.1.15, 1.7.1.4 | 1248438.3.peg.2226 and 1248438.3.peg.2227 | -
NTRIR2y: Nitrite reductase (NADP) | 5 proton + 3 Nicotinamide adenine dinucleotide phosphate - reduced + Nitrite → 2 Water + 3 Nicotinamide adenine dinucleotide phosphate + Ammonium | cytosol | 1.7.1.4 | 1248438.3.peg.2226 and 1248438.3.peg.2227 | -
CYTBD2: cytochrome oxidase bd (menaquinol-8: 2 protons) | 2 proton [cytosol] + Menaquinol 8 [cytosol] + 0.5 O2 [cytosol] → Water [cytosol] + 2 proton [extracellular space] + Menaquinone 8 [cytosol] | several | - | 1248438.3.peg.4507 and 1248438.3.peg.4508 and 1248438.3.peg.4509 | -
NADH10: NADH dehydrogenase (menaquinone-8 & 0 protons) | proton + Menaquinone 8 + Nicotinamide adenine dinucleotide - reduced → Menaquinol 8 + Nicotinamide adenine dinucleotide | cytosol | - | g.25866.CDS.2186 or g.25866.CDS.3383 or g.25866.CDS.4843 | -
biomass451 | 0.0030965 10-Formyltetrahydrofolate + 0.0030965 2-Demethylmenaquinone 8 + 0.0030965 5-Methyltetrahydrofolate + 0.0030965 acyl carrier protein + 0.025011 Peptidoglycan polymer (n subunits) + 0.0030965 Adenosylcobalamin + 0.42793 L-alanine + 0.0030965 S-Adenosyl-L-methionine + 0.2467 L-argininium(1+) + 0.20083 L-asparagine + 0.20083 L-aspartate(1-) + 40.1102 ATP + 0.0030965 calcium(2+) + 0.0030965 Chloride + 0.010648 cardiolipin (tetraoctadecanoyl, n-C18:0) + 0.010648 cardiolipin (14-methyl-hexadecanoyl, anteiso-C17) + 0.010648 cardiolipin (15-methyl-hexadecanoyl, iso-C17) + 0.0030965 Coenzyme A + 0.0030965 Co2+ + 0.025011 core oligosaccharide lipid A + 0.084104 CTP + 0.0030965 Cu2+ + 0.076146 L-cysteine + 0.01197 dATP + 0.020067 dCTP + 0.020067 dGTP + DNA replication + 0.01197 dTTP + 0.0030965 Flavin adenine dinucleotide oxidized + 0.0030965 Fe2+ + 0.0030965 Fe3+ + 0.21909 L-glutamine + 0.21909 L-glutamate(1-) + 0.50987 Glycine + 0.0030965 Reduced glutathione + 0.13541 GTP + 35.5403 Water + 0.079264 L-histidine + 0.2418 L-isoleucine + 0.0030965 potassium + 0.37539 L-leucine + 0.28544 L-lysinium(1+) + 0.1278 L-methionine + 0.0030965 magnesium + 0.0030965 Mn2+ + 0.0030965 Menaquinone 8 + 0.0030965 Nicotinamide adenine dinucleotide + 0.0030965 Nicotinamide adenine dinucleotide phosphate + 0.010648 phosphatidylethanolamine (dioctadecanoyl, n-C18:0) + 0.010648 Phosphatidylethanolamine (14-methyl-hexadecanoyl, anteiso-C17) + 0.010648 Phosphatidylethanolamine (15-methyl-hexadecanoyl, iso-C17) + 0.010648 Phosphatidylglycerol (dioctadecanoyl, n-C18:0) + 0.010648 Phosphatidylglycerol (14-methyl-hexadecanoyl, anteiso-C17) + 0.010648 Phosphatidylglycerol (15-methyl-hexadecanoyl, iso-C17) + 0.15452 L-phenylalanine + 0.0030965 Protoheme + 0.18435 L-proline + Protein biosynthesis + 0.0030965 Putrescine + 0.0030965 Pyridoxal 5-phosphate + 0.0030965 Ubiquinone-8 + 0.0030965 Riboflavin + RNA transcription + 0.17946 L-serine + 0.0030965 Siroheme + 0.0030965 sulfate + 0.0030965 Spermidine + 0.0030965 5,6,7,8-Tetrahydrofolate + 0.0030965 Thiamine diphosphate + 0.21107 L-threonine + 0.047202 L-tryptophan + 0.12068 L-tyrosine + 0.025011 Undecaprenyl diphosphate + 0.090832 UTP + 0.35223 L-valine + 0.0030965 Zinc → 0.025011 Peptidoglycan polymer (n-1 subunits) + 40 ADP + 0.0030965 apoprotein + Produced biomass + 0.0030965 Cobinamide + 0.0030965 5,6-Dimethylbenzimidazole + 40 proton + 39.9969 hydrogenphosphate + 0.48459 Diphosphate | cytosol | - | - | -